AGORA2 Campylobacter jejuni subsp jejuni 1997 11: Flavonoid, isoflavonoid, and polyphenol metabolism
Organism: Campylobacter jejuni subsp jejuni 1997 11
15 reactions and 10 genes.

1. Gamma-Coniceine reductase (GCNCNR)
   gamma-Coniceine + NADPH <-> Coniine + NADP+  (cytosol)
   Genes: WP_002856406.1

2. hydroxycinnamoyl-CoA:anthocyanidin 3,5-diglucoside 5-O-glucoside-6-O-hydroxycinnamoyltransferase (HCCOAHCLT)
   Caffeoyl-CoA + Pelargonidin 3,5-di-beta-D-glucoside <-> CoA + H+ + Pelargonidin 3-glucoside 5-caffeoylglucoside  (cytosol)
   Genes: CJE23_RS03675

3. hydroxycinnamoyl-CoA:anthocyanidin 3,5-diglucoside 5-O-glucoside-6-O-hydroxycinnamoyltransferase (HCCOAHCMLT)
   Caffeoyl-CoA + Delphinidin 3,5-diglucoside <-> CoA + Delphinidin 3-glucoside 5-caffoyl-glucoside + H+  (cytosol)
   Genes: CJE23_RS03675

4. hydroxycinnamoyl-CoA:anthocyanidin 3,5-diglucoside 5-O-glucoside-6-O-hydroxycinnamoyltransferase (HCCOAHCT)
   4-coumaroyl-CoA(4-) + Pelargonidin 3,5-di-beta-D-glucoside <-> Pelargonidin 3-O-beta-D-glucoside 5-O-(6-coumaroyl-beta-D-glucoside) + CoA  (cytosol)
   Genes: CJE23_RS03675

5. hydroxycinnamoyl-CoA:anthocyanidin 3,5-diglucoside 5-O-glucoside-6-O-hydroxycinnamoyltransferase (HCLCOAHCT)
   4-coumaroyl-CoA(4-) + Delphinidin 3,5-diglucoside <-> Delphinidin 3-O-beta-D-glucoside 5-O-(6-coumaroyl-beta-D-glucoside) + CoA  (cytosol)
   Genes: CJE23_RS03675

6. hydroxycinnamoyl-CoA:anthocyanidin 3,5-diglucoside 5-O-glucoside-6-O-hydroxycinnamoyltransferase (HCMLCOAHCLT)
   Caffeoyl-CoA + Cyanin <-> Cyanidin 3-glucoside 5-caffeoylglucoside + CoA + H+  (cytosol)
   Genes: CJE23_RS03675

7. hydroxycinnamoyl-CoA:anthocyanidin 3,5-diglucoside 5-O-glucoside-6-O-hydroxycinnamoyltransferase (HCMLCOAHCT)
   4-coumaroyl-CoA(4-) + Cyanin <-> Cyanidin 3-O-beta-D-glucoside 5-O-(6-coumaroyl-beta-D-glucoside) + CoA  (cytosol)
   Genes: CJE23_RS03675

8. Malonyl-CoA:anthranilate N-malonyltransferase (MCOAMT)
   anthranilate + Malonyl-CoA <-> CoA + N-Malonylanthranilate  (cytosol)
   Genes: CJE23_RS02005 or WP_002855810.1

9. S-adenosyl-L-methionine:16-methoxy-2,3-dihydro-3-hydroxytabersonine N-methyltransferase (MDHHTMT)
   16-Methoxy-2,3-dihydro-3-hydroxytabersonine + S-Adenosyl-L-methionine <-> S-Adenosyl-L-homocysteine + Deacetoxyvindoline + H+  (cytosol)
   Genes: WP_002783229.1 or CJE23_RS00870

10. S-Adenosyl-L-methionine:5,7,4-trihydroxyflavone 4-O-methyltransferase (SMTHFMT)
   S-Adenosyl-L-methionine + Apigenin <-> Acacetin + S-Adenosyl-L-homocysteine + H+  (cytosol)
   Genes: CJE23_RS07635

11. (R)-mandelate:NAD+ 2-oxidoreductase (MNDLTOR)
   NAD+ + (R)-Mandelate <-> Benzoylformate + H+ + NADH  (cytosol)
   Genes: CJE23_RS03595 or WP_002856173.1

12. (R)-(+)-Citronellal:NAD+ Oxidoreductase (RCTRNLOR)
   H2O + NAD+ + (R)-(+)-Citronellal <-> Citronellate + 2 H+ + NADH  (cytosol)
   Genes: WP_002856173.1 or CJE23_RS03595

13. (S)-(-)-Citronellal:NAD+ Oxidoreductase (SCTRNLOR)
   H2O + NAD+ + (S)-3,7-Dimethyloct-6-enal <-> Citronellate + 2 H+ + NADH  (cytosol)
   Genes: WP_002856173.1 or CJE23_RS03595

14. violaxanthin-neoxanthin isomerase (epoxide-opening) (VXNTHNNI)
   Violaxanthin <-> Neoxanthin  (cytosol)
   Genes: WP_002853673.1

15. violaxanthin-neoxanthin isomerase (epoxide-opening) (VXTHNNXI)
   9-cis-Neoxanthin <-> 9-cis-Violaxanthin  (cytosol)
   Genes: WP_002853673.1

Genes: WP_002856406.1, CJE23_RS03675, CJE23_RS02005, WP_002855810.1, WP_002783229.1, CJE23_RS00870, CJE23_RS03595, WP_002856173.1, CJE23_RS07635, WP_002853673.1